The Consensus Genome-Scale Metabolic Model of Yeast (hongzhonglu/digital_cell_course): Amino sugar and nucleotide sugar metabolism
Organism: Saccharomyces cerevisiae S288C
7 reactions and 10 genes.

1. glucosamine-6-phosphate deaminase
   alpha-D-glucosamine 6-phosphate + H2O → ammonium + D-fructose 6-phosphate  (cytoplasm)
   Evidence: PMID 369615

2. N-acetylglucosamine-6-phosphate synthase, EC 2.3.1.4
   acetyl-CoA + alpha-D-glucosamine 6-phosphate → coenzyme A + H+ + N-acetyl-D-glucosamine 6-phosphate  (cytoplasm)
   Genes: GNA1 [YFL017C]
   Evidence: PMID 9867860
   Note: alternative MetaNetX ID MNXR124394 (PR #220) | rxnDirection curated (PR #227)

3. UDP-N-acetylglucosamine diphosphorylase, EC 2.7.7.23
   H+ + N-acetyl-alpha-D-glucosamine 1-phosphate + UTP ⇌ diphosphate + UDP-N-acetyl-alpha-D-glucosamine  (cytoplasm)
   Genes: QRI1 [YDL103C]
   Evidence: PMID 16408321

4. chitin synthase, EC 2.4.1.16
   UDP-N-acetyl-alpha-D-glucosamine → chitin + H+ + UDP  (cytoplasm)
   Genes: CHS3 [YBR023C] or CHS2 [YBR038W] or CHS1 [YNL192W]
   Evidence: PMID 16408321

5. [1,4-(N-Acetyl-beta-D-glucosaminyl)]n glycanohydrolase, EC 3.2.1.14
   chitin + H2O ⇌ N-Acetyl-D-glucosamine  (cytoplasm)
   Genes: CTS2 [YDR371W] or CTS1 [YLR286C]
   Note: added after new annotation (PR #142)

6. NADH:ferricytochrome-b5 oxidoreductase, EC 1.6.2.2
   NADH + 2 Ferricytochrome b5 ⇌ H+ + NAD + 2 Ferrocytochrome b5  (endoplasmic reticulum membrane)
   Genes: CBR1 [YIL043C] or PGA3 [YML125C]
   Note: added after new annotation (PR #142)

7. NADH-cytochrome b5 reductase 1 (EC 1.6.2.2) (Microsomal cytochrome b reductase) (P35)
   NADH + 2 Ferricytochrome b5 ⇌ H+ + NAD + 2 Ferrocytochrome b5  (mitochondrion)
   Genes: CBR1 [YIL043C] or MCR1 [YKL150W] or PGA3 [YML125C]
   Note: added after new annotation (PR #142)